Lactobacillus salivarius strain KLF007 (Tjmoutinho/Lactobacillus): Glyoxylate and dicarboxylate metabolism
Organism: Ligilactobacillus salivarius
5 reactions and 4 genes.
The model file names no subsystems; reactions are grouped by the subsystem or pathway that their identifiers have in BiGG, VMH, KEGG or MetaCyc, so a group may be only a fragment of its pathway.

- NAD + Glycerate ⇌ NADH + H+ + Tartronate semialdehyde in the cytosol. (R)-Glycerate:NAD+ oxidoreductase (EC 1.1.1.60), encoded by 1624__SBML_DOT[SBML_DOT__peg_._1322 or 1624__SBML_DOT[SBML_DOT__peg_._1322.
- NADP + Glycerate ⇌ NADPH + H+ + Tartronate semialdehyde in the cytosol. (R)-Glycerate:NADP+ oxidoreductase (EC 1.1.1.60), encoded by 1624__SBML_DOT[SBML_DOT__peg_._1322 or 1624__SBML_DOT[SBML_DOT__peg_._1322.
- NAD + Glycine + Tetrahydrofolate ⇌ NADH + CO2 + NH3 + 5-10-Methylenetetrahydrofolate in the cytosol. glycine synthase (EC 1.4.4.2, 1.8.1.4, 2.1.2.10), encoded by 1624__SBML_DOT[SBML_DOT__peg_._1404.
- H2O + 2-Phosphoglycolate → Phosphate + Glycolate in the cytosol. 2-Phosphoglycolate phosphohydrolase (EC 3.1.3.18), encoded by 1624__SBML_DOT[SBML_DOT__peg_._1699.
- H+ + Hydroxypyruvate ⇌ CO2 + Glycolaldehyde in the cytosol. hydroxypyruvate carboxy-lyase (glycolaldehyde-forming) (EC 4.1.1.40), encoded by 1624__SBML_DOT[SBML_DOT__peg_._1808.

Genes: 1624__SBML_DOT[SBML_DOT__peg_._1322, 1624__SBML_DOT[SBML_DOT__peg_._1404, 1624__SBML_DOT[SBML_DOT__peg_._1699, 1624__SBML_DOT[SBML_DOT__peg_._1808